Phenylobacterium-zucineum (paromita98/RECONSTRUCTION-OF-GENOME-SCALE-METABOLIC-MODEL): hydroxycinnamate sugar acid ester biosynthesis
Organism: Phenylobacterium zucineum
6 reactions and 9 genes.

- ATP + CoA + 4-Coumarate → H+ + AMP + PPi + 4-Coumaroyl-CoA in the cytosol. 4-Coumarate:CoA ligase (AMP-forming) (EC 6.2.1.12), encoded by NC_011144_1_1290457_1292223 or NC_011144_1_2892896_2891127 or NC_011144_1_2937175_2938998 or NC_011144_1_604156_602423.
- ATP + CoA + Caffeate → H+ + AMP + PPi + Caffeoyl-CoA in the cytosol. Caffeate:CoA ligase (AMP-forming) (EC 6.2.1.12), encoded by NC_011144_1_1290457_1292223 or NC_011144_1_2892896_2891127 or NC_011144_1_2937175_2938998 or NC_011144_1_604156_602423.
- ATP + CoA + Ferulate → H+ + AMP + PPi + Feruloyl-CoA in the cytosol. Ferulate:CoA ligase (AMP-forming) (EC 6.2.1.12), encoded by NC_011144_1_1290457_1292223 or NC_011144_1_1326487_1327887 or NC_011144_1_1526219_1527736 or NC_011144_1_2136872_2138410 or NC_011144_1_2881995_2880433 or NC_011144_1_2892896_2891127 or NC_011144_1_2937175_2938998 or NC_011144_1_3738622_3737087 or NC_011144_1_604156_602423.
- ATP + CoA + Sinapate → H+ + AMP + PPi + Sinapoyl-CoA in the cytosol. Sinapate:CoA ligase (AMP-forming) (EC 6.2.1.12), encoded by NC_011144_1_1290457_1292223 or NC_011144_1_2892896_2891127 or NC_011144_1_2937175_2938998 or NC_011144_1_604156_602423.
- ATP + CoA + (E)-Cinnamate → H+ + AMP + PPi + Cinnamoyl-CoA in the cytosol. trans-Cinnamate:CoA ligase (AMP-forming) (EC 6.2.1.12), encoded by NC_011144_1_1290457_1292223 or NC_011144_1_2892896_2891127 or NC_011144_1_2937175_2938998 or NC_011144_1_604156_602423.
- ATP + CoA + 5-Hydroxyferulate → AMP + PPi + 5-Hydroxyferuloyl-CoA in the cytosol. 4-coumarate:CoA ligase (AMP-forming) (EC 6.2.1.12), encoded by NC_011144_1_1290457_1292223 or NC_011144_1_2892896_2891127 or NC_011144_1_2937175_2938998 or NC_011144_1_604156_602423.

Genes: NC_011144_1_1290457_1292223, NC_011144_1_2892896_2891127, NC_011144_1_2937175_2938998, NC_011144_1_604156_602423, NC_011144_1_1326487_1327887, NC_011144_1_1526219_1527736, NC_011144_1_2136872_2138410, NC_011144_1_2881995_2880433, NC_011144_1_3738622_3737087